One subsystem of AGORA2 Salmonella enterica subsp enterica serovar Newport str CVM 21550, a genome-scale metabolic model of Salmonella enterica subsp enterica serovar Newport str CVM 21550, version 2.01: 3 reactions and 1 gene.

1. 3-fluorocyclohexadiene-cis,cis-1,2-diol-1-carboxylate:NAD+oxidoreductase (decarboxylating)
   3-Fluorocyclohexadiene-cis,cis-1,2-diol-1-carboxylate + NAD+ → 3-Fluorocatechol + CO2 + NADH  (cytosol)
   Genes: WP_001112172.1

2. 4-fluorocyclohexadiene-cis,cis-1,2-diol-1-carboxylate:NAD+oxidoreductase (decarboxylating)
   4-Fluorocyclohexadiene-cis,cis-1,2-diol-1-carboxylate + NAD+ ⇌ 4-Fluorocatechol + CO2 + NADH  (cytosol)
   Genes: WP_001112172.1

3. 5-Fluorocyclohexadiene-cis,cis-1,2-diol-1-carboxylate:NAD+oxidoreductase (decarboxylating)
   5-Fluorocyclohexadiene-cis,cis-1,2-diol-1-carboxylate + NAD+ ⇌ 4-Fluorocatechol + CO2 + NADH  (cytosol)
   Genes: WP_001112172.1

Subsystem: Fluorobenzoate degradation